Fatty Acid Degradation in an organism or community that the file does not name
Subsystem of NL_bin_36_pep (JianfengLiu1/Biohydrogen_GEMs_iMeta), a genome-scale metabolic model of an organism or community that the file does not name. It holds 3 reactions and 3 genes.
The model file names no subsystems; reactions are grouped by the subsystem or pathway that their identifiers have in BiGG, VMH, KEGG or MetaCyc, so a group may be only a fragment of its pathway.

reaction | equation | compartment | EC | gene rule | PMID
ACOAD2: Acyl-CoA dehydrogenase (hexanoyl-CoA) | H+ + Trans-Hex-2-enoyl-CoA + NADH <-> Hexanoyl-CoA (n-C6:0CoA) + NAD+ | cytosol | 1.3.1.44 | - | -
FACOAL140: Fatty acid  CoA ligase  tetradecanoate | ATP + CoA + Tetradecanoate (n-C14:0) -> AMP + Diphosphate + Tetradecanoyl-CoA (n-C14:0CoA) | cytosol | - | NL_bin_36_GM000355 or NL_bin_36_GM000785 | -
HBCH | (S)-3-Hydroxybutanoyl-CoA + 4 H+ -> Crotonyl-CoA + H2O | cytosol | - | NL_bin_36_GM000352 | -

Genes: NL_bin_36_GM000355, NL_bin_36_GM000785, NL_bin_36_GM000352